SRR9220659.asm1 (Gibbons-Lab/2021_microbiome_course_data): Fructose and mannose metabolism
Organism: an organism or community that the file does not name
8 reactions and 13 genes.
The model file names no subsystems; reactions are grouped by the subsystem or pathway that their identifiers have in BiGG, VMH, KEGG or MetaCyc, so a group may be only a fragment of its pathway.

reaction | equation | compartment | EC | gene rule | PMID
A6PAG | ATP + D-Galactose -> ADP + D-Galactose 6-phosphate + H+ | cytosol | - | k141_53_24 | -
CD6P | CTP + D-Fructose 6-phosphate -> CDP + D-Fructose 1,6-bisphosphate + H+ | cytosol | - | k141_89_83 | -
D Fructose 1 phosphate D glyceraldehyde 3 phosphate lyase | D-Fructose 1-phosphate <-> Dihydroxyacetone phosphate + D-Glyceraldehyde | cytosol | 4.1.2.13 | k141_111_124 or k141_172_58 or k141_38_27 | -
ID6P | D-Fructose 6-phosphate + ITP -> D-Fructose 1,6-bisphosphate + H+ + IDP | cytosol | - | k141_89_83 | -
Mannose 1 phosphate guanylyltransferase | GTP + H+ + D-Mannose 1-phosphate -> GDP-D-mannose + Diphosphate | cytosol | 2.7.7.13 | k141_43_121 or k141_44_21 or k141_63_58 | -
L-rhamnose transport via proton symport | H+ [extracellular space] + L-Rhamnose [extracellular space] -> H+ [cytosol] + L-Rhamnose [cytosol] | several | - | k141_193_163 | -
D sorbitol dehydrogenase  D fructose producing | NAD+ + D-Sorbitol -> D-Fructose + H+ + NADH | cytosol | 1.1.1.14, 1.1.1.15 | k141_172_18 or k141_193_162 or k141_193_164 or k141_92_38 | -
UTP:D-fructose-6-phosphate 1-phosphotransferase EC:2.7.1.11 | D-Fructose 6-phosphate + UTP -> D-Fructose 1,6-bisphosphate + H+ + UDP | cytosol | - | k141_89_83 | -

Genes: k141_53_24, k141_89_83, k141_111_124, k141_172_58, k141_38_27, k141_43_121, k141_44_21, k141_63_58, k141_193_163, k141_172_18, k141_193_162, k141_193_164, k141_92_38